Glutathione metabolism in Escherichia coli KTE72
Subsystem of AGORA2 Escherichia coli KTE72, a genome-scale metabolic model of Escherichia coli KTE72, version 2.01. It holds 12 reactions and 23 genes.

- L-cysteinylglycine + Water -> L-cysteine + Glycine in the cytosol. Alanyl Aminopeptidase (Cys-Gly) (EC 3.4.11.1, 3.4.11.2, 3.4.11.23, 3.4.13.-, 3.4.13.18), encoded by (WP_001018194.1 or A1UG_RS23095) or A1UG_RS21110 or A1UG_RS08835 or A1UG_RS16665 or A1UG_RS19845 or A1UG_RS17195 or (WP_000133524.1 or A1UG_RS08020) or (A1UG_RS17195 or A1UG_RS20585).
- ATP + L-cysteine + L-glutamate -> ADP + gamma-L-Glutamyl-L-cysteine + proton + hydrogenphosphate in the cytosol. Gamma-Glutamylcysteine Synthetase (EC 6.3.2.2), encoded by WP_000611804.1 or A1UG_RS06660 or WP_001130668.1.
- ATP + gamma-L-Glutamyl-L-cysteine + Glycine -> ADP + Reduced glutathione + proton + hydrogenphosphate in the cytosol. Glutathione Synthetase (EC 6.3.2.3), encoded by WP_000593259.1 or A1UG_RS05350.
- 15(S)-HPETE(1-) + 2 Reduced glutathione <-> Oxidized glutathione + Water + (15S)-15-Hydroxy-5,8,11-cis-13-trans-eicosatetraenoate in the cytosol. Glutathione: 15-HPETE oxidoreductase, encoded by A1UG_RS12630 or WP_001154183.1.
- 2 Reduced glutathione + Nicotinamide adenine dinucleotide phosphate <-> Oxidized glutathione + proton + Nicotinamide adenine dinucleotide phosphate - reduced in the cytosol. glutathione disulfide reductase (EC 1.8.1.7), encoded by A1UG_RS02455.
- 2 Reduced glutathione + Hydrogen peroxide -> Oxidized glutathione + 2 Water in the cytosol. Glutathione Peroxidase (EC 1.11.1.9), encoded by (A1UG_RS12630 or WP_001154183.1) or (WP_001154183.1 or A1UG_RS12630).
- (gamma-Glutamylcysteine)n-glycine + Reduced glutathione <-> [Glu(-Cys)]n+1-Gly + Glycine in the cytosol. Glutathione:poly(4-glutamyl-cysteinyl)glycine 4-glutamylcysteinyltransferase, encoded by WP_000595139.1.
- 5-oxoprolinate + ATP + 2 Water -> ADP + L-glutamate + proton + hydrogenphosphate in the cytosol. 5-Oxoproline Amidohydrolase (ATP-Hydrolysing) (Ir) (EC 3.5.2.9), encoded by WP_000105562.1 or A1UG_RS05395.
- L-3-Cyanoalanine + L-glutamate + proton <-> gamma-Glutamyl-beta-cyanoalanine + Water in the cytosol. (5-Glutamyl)-peptide:amino-acid 5-glutamyltransferase (EC 2.3.2.2), encoded by A1UG_RS02725.
- L-3-Cyanoalanine + L-glutamate + 2 proton -> gamma-Glutamyl-3-aminopropiononitrile + Carbon dioxide + Water in the cytosol. (5-Glutamyl)-peptide:amino-acid 5-glutamyltransferase (EC 2.3.2.2), encoded by A1UG_RS02725.
- L-cysteinylglycine + L-glutamate -> Reduced glutathione + Water in the cytosol. Gamma-glutamyltransferase (EC 2.3.2.2), encoded by A1UG_RS02725.
- N1,N8-Bis(glutathionyl)spermidine + Hydroperoxide <-> Water + ROH + Trypanothione disulfide in the cytosol. trypanothione:hydroperoxide oxidoreductase, encoded by WP_001068682.1.